Exchange and demand reactions in an organism or community that the file does not name
Subsystem of SRR9275203.asm1 (Gibbons-Lab/2021_microbiome_course_data), a genome-scale metabolic model of an organism or community that the file does not name. It holds 251 reactions.

Boundary reactions, cytosol, leaves the system: 2-Octaprenyl-6-hydroxyphenol; P-Cresol; Lipoate (protein bound).

Boundary reactions, extracellular space, both ways: (R)-Propane-1,2-diol; (S)-Propane-1,2-diol; 1,4-alpha-D-glucan; 2,5-diketo-D-gluconate; 2-Dehydro-D-gluconate; 2 Hydroxymethyl phenol; N 2 methyl 3 5 dinitrophenyl 4 methyl 3 5 dinitroaniline; 2 methylpropanoic acid; 2-Phosphoglycolate; 3,4-Dihydroxybenzoate; N N bis 3 5 dinitrotolyl amine; 3 AMP; 3 CMP; Guanosine 3 phosphate; 3 methylbutanoic acid; 3 UMP; 4-Aminobutanoate; 4-Amino-5-hydroxymethyl-2-methylpyrimidine; 4-Hydroxy-benzyl alcohol; 4-Hydroxybenzoate; Trans 4 Hydroxy L proline; 5-Dehydro-D-gluconate; 5'-deoxyribose; 5-Methylthio-5-deoxy-D-ribulose 1-phosphate; L-alanine-L-glutamate; L-Cysteate; 3 Hydroxy 4Z decenic acid; 3 hydroxy cis myristol 7 en; 3 hydroxyoctanoic acid; 3 Hydroxypentanoic acid; D-Arabitol; L Arabinitol; Acetoacetate; Acetaldehyde; N-Acetyl-D-glucosamine; N-Acetyl-D-mannosamine; N-Acetylneuraminate; R Acetoin; Acetamide; Adenine; 2-Oxoglutarate; Beta-Alanine; Ala L asp L; Ala L glu L; D-Alanine; L-Alanine; AMP; N-Acetyl-D-glucosamine(anhydrous)N-Acetylmuramic acid; L-Arabinose; Arbutin; L-Arginine; L-Ascorbate; L-Asparagine; L-Aspartate; Biotin; Benzoate; Calcium; L-Carnosine; Cellobiose; Cys Gly; Choline; Choline sulfate; N,N'-diacetylchitobiose; Citrate; Chloride; CMP; CO2; Carbon monoxide; Coenzyme A; Co2+; Creatine cytosol; L-Carnitine; Copper; L-Cysteine; Deoxycytidine; Dextrin; 4,5-dihydroxy-2,3-pentanedione; Deoxyribose; 1-deoxy-D-xylulose; L Ectoine; Enterochelin; Ethanolamine; Fe2+; Iron (Fe3+); Fe(III)dicitrate; Ferrypyoverdine P putida KT2440 specific; Fe-enterobactin; Folate; D-Fructose; L-fuculose; D-Glucose 1-phosphate; Sn-Glycero-3-phosphocholine; Sn-Glycero-3-phosphoethanolamine; Glycerophosphoglycerol; Sn-Glycero-3-phospho-1-inositol; Glycerophosphoserine; Beta D-Galactose; D-Galactose; Galactomannan(n=4 repeat units mannose, alpha-1,4 man); Galactomannan(n=6 repeat units mannose, alpha-1,4 man); Galactitol; D-Glucosamine; Glycolaldehyde; D-Glucose; Alpha D-glucose; Glucomannan (n=4 repeat units, glc beta-1,4 man); Glucomannan (n=6 repeat units, glc beta-1,4 man); D Gluconate; D-Gluconate; D-Glucarate; L-Glutamine; L-Glutamate; Beta-1,3/1,4-glucan (Barley, n=4, Glc beta1->3,4 Glc); Beta-1,3/1,4-glucan (Barley, n=6, Glc beta1->3,4 Glc); Glutarate; Gly asn L; Gly asp L; Glycine; Gly glu L; Gly pro L C7H12N2O3; D-Glyceraldehyde; Glycine betaine; Glycerol 2-phosphate; Glycerol 3-phosphate; Glycerol; Glycolate; GMP; Guanosine; Reduced glutathione; Guanine; H2O; Hydrogen sulfide; H+; L-Histidine; Hydroquinone; Hexanoate (n-C6:0); Hypoxanthine; Isobutanol; L-Idonate; L-Isoleucine; Myo-Inositol; Iron bound extracellular staphyloferrin A; Iron bound extracellular staphyloferrin B; Potassium; Lactose; L-Leucine; Lipoate; Laminaribiose; L-Lysine; D-Malate.

Boundary reactions, extracellular space, both ways: Maltose; Maltoheptaose; Maltohexaose; Maltotriose; Maltotetraose; D-Mannose; Mannobiose (beta-1,4); Mannotriose (beta-1,4); Mannotetraose; Melibiose; Methanol; Met L ala L C8H16N2O3S; D-Methionine; L-Methionine; L methionine R oxide; L Methionine S oxide; L-methionine-R-sulfoxide; L-Methionine Sulfoxide; Magnesium; S-Methyl-L-methionine; Manganese; D-Mannitol 1-phosphate; D-Mannitol; Molybdate; Methanesulfonate; Nicotinate; Ammonium; NMN; Nitrite; Nitrate; O2; Octadecenoate (n-C18:1); Ornithine; Phenylacetic acid; Phenylacetaldehyde; Phenylethyl alcohol; Phenethylamine; L-Phenylalanine; Protoheme; Phosphate; Propionate (n-C3:0); Diphosphate; Phosphonate; L-Proline; Proline-histidine-glutamine tripeptide; O-Phospho-L-serine; Putrescine; Pyoverdine P putida specific; Alpha-D-Ribose 5-phosphate; Raffinose; Ribitol; D-Ribose; Riboflavin C17H20N4O6; L-Rhamnose; Sulfur; Salmochelin-S4; Salmochelin-S4-Fe-III; Salicin; D-Sorbitol; Selenate; D-Serine; L-Serine; Serine-glutamine-glycine tripeptide; Shikimate; Selenite; Sulfite; Sulfate; Spermidine; Starch; Staphyloferrin A; Staphyloferrin B; Sucrose; L-tartrate; Taurine; Tetrathionate; Thiamin; L-Threonine; L-Threonine O-3-phosphate; 2 4 6 Trinitrotoluene; Toluene; Trehalose; L-Tryptophan; Thiosulfate; L-Tyrosine; Undecaprenyl diphosphate; Undecaprenyl phosphate; UMP; Uracil; Urate; Urea; Uridine; L-Valine; Xanthine; Xylotriose; D-Xylose; Xylan (4 backbone units, 1 glcur side chain); Xylobiose; Zinc.